Metabolism of xenobiotics by cytochrome P450 in Aeromicrobium marinum DSM 15272
Subsystem of 585531.7 (emmamglass/ProbioticsAndWomensHealth), a genome-scale metabolic model of Aeromicrobium marinum DSM 15272. It holds 20 reactions and 6 genes.
The model file names no subsystems; reactions are grouped by the subsystem or pathway that their identifiers have in BiGG, VMH, KEGG or MetaCyc, so a group may be only a fragment of its pathway.
Identifiers like rbd:ALSL_1589 are KEGG genes, often of other species, which seem to stand in for this genome's matching genes.

1. glutathione-S-transferase (rxn16246_c), EC 2.5.1.18
   GSH + 2,3-Epoxyaflatoxin B1 <=> Aflatoxin B1exo-8,9-epoxide-GSH  (cytosol)
   Genes: rbd:ALSL_1589 or abs:AZOBR_p1130155 or bbt:BBta_6889

2. 1,1-Dichloroethylene-Epoxide:Glutathione S-(Chloroepoxyethyl)Transferase [2-(S-Glutathionyl)Acetyl-Chloride-Forming] (rxn04895_c), EC 2.5.1.18
   2,2-Dichlorooxirane + GSH <=> 2-(S-Glutathionyl)acetyl chloride + Cl- + H+  (cytosol)
   Genes: rbd:ALSL_1589 or abs:AZOBR_p1130155 or bbt:BBta_6889

3. Trichloroethene:Glutathione S-(1,2-Dichlorovinyl)Transferase (rxn04903_c), EC 2.5.1.18
   TCE + GSH <=> DCVG + H+ + Cl-  (cytosol)
   Genes: rbd:ALSL_1589 or abs:AZOBR_p1130155 or bbt:BBta_6889

4. 2-(S-Glutathionyl)Acetyl-Chloride:Glutathione 2-(S-Glutathionyl)Acetyltransferase (rxn07181_c), EC 2.5.1.18
   GSH + 2-(S-Glutathionyl)acetyl chloride <=> 2-(S-Glutathionyl)acetyl glutathione + H+ + Cl-  (cytosol)
   Genes: rbd:ALSL_1589 or abs:AZOBR_p1130155 or bbt:BBta_6889

5. Chloroacetyl-Chloride:Glutathione S-Chloroacetyltransferase (rxn04896_c), EC 2.5.1.18
   Chloroacetyl chloride + GSH <=> S-(2-Chloroacetyl)glutathione + H+ + Cl-  (cytosol)
   Genes: rbd:ALSL_1589 or abs:AZOBR_p1130155 or bbt:BBta_6889

6. 1-Nitro-5-Hydroxy-6-Glutathionyl-5,6-Dihydronaphthalene Glutathione-Lyase (Epoxide-Forming) (rxn04832_c), EC 2.5.1.18
   1-Nitronaphthalene-5,6-oxide + GSH <=> 1-Nitro-5-hydroxy-6-glutathionyl-5,6-dihydronaphthalene  (cytosol)
   Genes: rbd:ALSL_1589 or abs:AZOBR_p1130155 or bbt:BBta_6889

7. 1-Nitro-7-Hydroxy-8-Glutathionyl-7,8-Dihydronaphthalene Glutathione-Lyase (Epoxide-Forming) (rxn04830_c), EC 2.5.1.18
   1-Nitronaphthalene-7,8-oxide + GSH <=> 1-Nitro-7-hydroxy-8-glutathionyl-7,8-dihydronaphthalene  (cytosol)
   Genes: rbd:ALSL_1589 or abs:AZOBR_p1130155 or bbt:BBta_6889

8. 2,3-Dihydro-2-S-Glutathionyl-3-Hydroxy Bromobenzene Glutathione-Lyase (Epoxide-Forming) (rxn04873_c), EC 2.5.1.18
   Bromobenzene-2,3-oxide + GSH <=> 2,3-Dihydro-2-S-glutathionyl-3-hydroxy bromobenzene  (cytosol)
   Genes: rbd:ALSL_1589 or abs:AZOBR_p1130155 or bbt:BBta_6889

9. 7,8-dihydro-7-hydroxy-8-S-glutathionyl-benzo[a]pyrene hydrolase (rxn15652_c), EC 2.5.1.18
   Benzo[a]pyrene-cis-7,8-dihydrodiol + GSH <=> H2O + 7,8-Dihydro-7-hydroxy-8-S-glutathionyl-benzo[a]pyrene  (cytosol)
   Genes: rbd:ALSL_1589 or abs:AZOBR_p1130155 or bbt:BBta_6889

10. (1S)-Hydroxy-(2S)-Glutathionyl-1,2-Dihydronaphthalene Glutathione-Lyase (Epoxide-Forming) (rxn04811_c), EC 2.5.1.18
   (1S,2R)-Naphthalene epoxide + GSH <=> (1S)-Hydroxy-(2S)-glutathionyl-1,2-dihydronaphthalene  (cytosol)
   Genes: rbd:ALSL_1589 or abs:AZOBR_p1130155 or bbt:BBta_6889

11. S-(2,2-Dichloro-1-Hydroxy)Ethyl-Glutathione 2,2-Dichloroacetaldehyde-Lyase (Glutathione-Forming) (rxn04894_c), EC 2.5.1.18
   2,2-Dichloroacetaldehyde + GSH <=> S-(2,2-Dichloro-1-hydroxy)ethyl glutathione  (cytosol)
   Genes: rbd:ALSL_1589 or abs:AZOBR_p1130155 or bbt:BBta_6889

12. 4,5-Dihydro-4-Hydroxy-5-S-Glutathionyl-Benzo[A]Pyrene Glutathione-Lyase (Epoxide-Forming) (rxn04886_c), EC 2.5.1.18
   Benzo[a]pyrene-4,5-oxide + GSH <=> 4,5-Dihydro-4-hydroxy-5-S-glutathionyl-benzo[a]pyrene  (cytosol)
   Genes: rbd:ALSL_1589 or abs:AZOBR_p1130155 or bbt:BBta_6889

13. 2-Bromoacetaldehyde:Glutathione S-(Formylmethyl)Transferase (rxn31883_c), EC 2.5.1.18
   2-Bromoacetaldehyde + GSH <=> HBr + S-(Formylmethyl)glutathione + H+  (cytosol)
   Genes: rbd:ALSL_1589 or abs:AZOBR_p1130155 or bbt:BBta_6889

14. 1,2-Dibromoethane:Glutathione Ethylenetransferase (rxn32152_c), EC 2.5.1.18
   1,2-Dibromoethane + GSH <=> Glutathione episulfonium ion + H+ + 2 HBr  (cytosol)
   Genes: rbd:ALSL_1589 or abs:AZOBR_p1130155 or bbt:BBta_6889

15. (1R)-Glutathionyl-(2R)-Hydroxy-1,2-Dihydronaphthalene Glutathione-Lyase (Epoxide-Forming) (rxn04810_c), EC 2.5.1.18
   GSH + (1S,2R)-Naphthalene epoxide <=> (1R)-Glutathionyl-(2R)-hydroxy-1,2-dihydronaphthalene  (cytosol)
   Genes: rbd:ALSL_1589 or abs:AZOBR_p1130155 or bbt:BBta_6889

16. 3,4-Dihydro-3-Hydroxy-4-S-Glutathionyl Bromobenzene Glutathione-Lyase (Epoxide-Forming) (rxn04872_c), EC 2.5.1.18
   Bromobenzene-3,4-oxide + GSH <=> 3,4-Dihydro-3-hydroxy-4-S-glutathionyl bromobenzene  (cytosol)
   Genes: rbd:ALSL_1589 or abs:AZOBR_p1130155 or bbt:BBta_6889

17. 1-Nitro-5-Glutathionyl-6-Hydroxy-5,6-Dihydronaphthalene Glutathione-Lyase (Epoxide-Forming) (rxn04833_c), EC 2.5.1.18
   GSH + 1-Nitronaphthalene-5,6-oxide <=> 1-Nitro-5-glutathionyl-6-hydroxy-5,6-dihydronaphthalene  (cytosol)
   Genes: rbd:ALSL_1589 or abs:AZOBR_p1130155 or bbt:BBta_6889

18. (1R)-Hydroxy-(2R)-Glutathionyl-1,2-Dihydronaphthalene Glutathione-Lyase (Epoxide-Forming) (rxn04809_c), EC 2.5.1.18
   (1R,2S)-Naphthalene epoxide + GSH <=> (1R)-Hydroxy-(2R)-glutathionyl-1,2-dihydronaphthalene  (cytosol)
   Genes: rbd:ALSL_1589 or abs:AZOBR_p1130155 or bbt:BBta_6889

19. 1-Nitro-7-Glutathionyl-8-Hydroxy-7,8-Dihydronaphthalene Glutathione-Lyase (Epoxide-Forming) (rxn04831_c), EC 2.5.1.18
   GSH + 1-Nitronaphthalene-7,8-oxide <=> 1-Nitro-7-glutathionyl-8-hydroxy-7,8-dihydronaphthalene  (cytosol)
   Genes: rbd:ALSL_1589 or abs:AZOBR_p1130155 or bbt:BBta_6889

20. Trichloroethanol:NAD+ oxidoreductase (rxn32682_c), EC 1.1.1.1
   Chloral hydrate + NADH + H+ <=> Trichloroethanol + H2O + NAD  (cytosol)
   Genes: hpel:HZS54_15060 or tvo:TVG1348694 or btk:BT9727_0165